cob(II)yrinate a,c-diamide biosynthesis I (early cobalt insertion) in an organism or community that the file does not name
Subsystem of Mada106 (Talon-Jost/SynCom), a genome-scale metabolic model of an organism or community that the file does not name. It holds 4 reactions and 2 genes.

1. S-Adenosyl-L-methionine:uroporphyrin-III C-methyltransferase, EC 2.1.1.107
   2 S-Adenosyl-L-methionine + UroporphyrinogenIII <=> H+ + 2 S-Adenosyl-homocysteine + Precorrin 2  (cytosol)
   Genes: gnl_DSMZ_unitig_0_quiver_consensus_2568252_2566768

2. S-adenosyl-L-methionine:uroporphyrinogen-III C-methyltransferase, EC 2.1.1.107
   S-Adenosyl-L-methionine + UroporphyrinogenIII <=> H+ + S-Adenosyl-homocysteine + Precorrin 1  (cytosol)
   Genes: gnl_DSMZ_unitig_0_quiver_consensus_2568252_2566768

3. S-adenosyl-L-methionine:precorrin-1 C-methyltransferase, EC 2.1.1.107
   S-Adenosyl-L-methionine + Precorrin 1 <=> S-Adenosyl-homocysteine + Precorrin 2  (cytosol)
   Genes: gnl_DSMZ_unitig_0_quiver_consensus_2568252_2566768

4. cobyrinate:L-glutamine amido-ligase (ADP-forming), EC 6.3.5.11
   2 H2O + 2 ATP + 2 L-Glutamine + Cobyrinate => 2 Phosphate + 2 H+ + 2 ADP + 2 L-Glutamate + Cob(II)yrinate diamide  (cytosol)
   Genes: gnl_DSMZ_unitig_0_quiver_consensus_1058240_1056843